Glyoxylate and dicarboxylate metabolism in Escherichia coli KTE87
Subsystem of AGORA2 Escherichia coli KTE87, a genome-scale metabolic model of Escherichia coli KTE87, version 2.01. It holds 20 reactions and 41 genes.

1. 2-Hydroxy-3-oxoadipate glyoxylate-lyase (carboxylating) (2H3OGL)
   2-Hydroxy-3-oxoadipate + Carbon dioxide <=> 2-Oxoglutarate + glyoxylate + proton  (cytosol)
   Genes: A1W7_RS10165

2. glyoxalate carboligase (GLXCL), EC 4.1.1.47
   2 glyoxylate + proton => 2-Hydroxy-3-oxopropanoate + Carbon dioxide  (cytosol)
   Genes: A1W7_RS19095 or WP_001304821.1

3. hydroxypyruvate isomerase (HPYRI), EC 5.3.1.22
   3-hydroxypyruvate <=> 2-Hydroxy-3-oxopropanoate  (cytosol)
   Genes: WP_000943566.1 or A1W7_RS19090 or A1W7_RS08190

4. tartronate semialdehyde reductase irreversible (TRSAR)
   2-Hydroxy-3-oxopropanoate + proton + Nicotinamide adenine dinucleotide - reduced => D-glycerate + Nicotinamide adenine dinucleotide  (cytosol)
   Genes: (WP_001303675.1 or A1W7_RS19085 or A1W7_RS05725 or WP_000765831.1) or (WP_000765831.1 or A1W7_RS19085 or WP_001303675.1 or A1W7_RS05725)

5. Glycerate Kinase (GLYCK2), EC 2.7.1.165, 2.7.1.31
   ATP + D-glycerate => D-Glycerate 2-phosphate + ADP + proton  (cytosol)
   Genes: A1W7_RS13930 or WP_001443142.1 or A1W7_RS09485

6. tartronate semialdehyde reductase, NADP (TRSARry), EC 1.1.1.60
   2-Hydroxy-3-oxopropanoate + proton + Nicotinamide adenine dinucleotide phosphate - reduced <=> D-glycerate + Nicotinamide adenine dinucleotide phosphate  (cytosol)
   Genes: (A1W7_RS19085 or WP_001303675.1 or A1W7_RS05725 or WP_000765831.1) or (WP_001303675.1 or A1W7_RS19085 or A1W7_RS05725 or WP_000765831.1)

7. Glyoxylate Oxidase (GLXO1)
   glyoxylate + Water + Nicotinamide adenine dinucleotide => 2 proton + Nicotinamide adenine dinucleotide - reduced + oxalate(2-)  (cytosol)
   Genes: WP_000115964.1 or WP_000183973.1 or WP_000153502.1 or WP_001075697.1

8. Glyoxylate synthase, reversible (GLXS), EC 2.3.3.9
   Coenzyme A + proton + L-malate <=> Acetyl-CoA + glyoxylate + Water  (cytosol)
   Genes: 1182692.3.3753_45.peg or 1182692.3.4897_44.peg

9. Formate Dehydrogenase (FDH), EC 1.2.1.2
   Formate + Nicotinamide adenine dinucleotide => Carbon dioxide + Nicotinamide adenine dinucleotide - reduced  (cytosol)
   Genes: A1W7_RS14750 or (A1W7_RS14760 or A1W7_RS14765) or A1W7_RS14755 or A1W7_RS14650 or (A1W7_RS01575 or A1W7_RS01580) or A1W7_RS01590 or A1W7_RS01585 or A1W7_RS01570

10. Glycolaldehyde dehydrogenase (GCALDDr), EC 1.2.1.21
   glycolaldehyde + Water + Nicotinamide adenine dinucleotide <=> glycolate + 2 proton + Nicotinamide adenine dinucleotide - reduced  (cytosol)
   Genes: A1W7_RS15030

11. Glycolate oxidase (GLYCTO1), EC 1.1.3.15
   glycolate + O2 => glyoxylate + Hydrogen peroxide  (cytosol)
   Genes: WP_000026117.1 or (unknown gene and A1W7_RS06505)

12. Glycolate oxidase (GLYCTO2), EC 1.1.3.15
   glycolate + Ubiquinone-8 => glyoxylate + Ubiquinol-8  (cytosol)
   Genes: A1W7_RS06510 and A1W7_RS06515 and A1W7_RS06505

13. Glycolate oxidase (GLYCTO3), EC 1.1.3.15
   glycolate + Menaquinone 8 => glyoxylate + Menaquinol 8  (cytosol)
   Genes: A1W7_RS06510 and A1W7_RS06515 and A1W7_RS06505

14. Glycolate oxidase (GLYCTO4), EC 1.1.3.15
   2-Demethylmenaquinone 8 + glycolate => 2-Demethylmenaquinol 8 + glyoxylate  (cytosol)
   Genes: A1W7_RS06510 and A1W7_RS06505 and A1W7_RS06515

15. lacaldehyde reductase (S-propane-1,2-diol forming) (LCARS), EC 1.1.1.77
   proton + (S)-lactaldehyde + Nicotinamide adenine dinucleotide - reduced <=> (S)-propane-1,2-diol + Nicotinamide adenine dinucleotide  (cytosol)
   Genes: (WP_001350150.1 or A1W7_RS07915) or (WP_001350150.1 or A1W7_RS07915)

16. Phosphoglycolate Phosphatase (PGLYCP), EC 3.1.3.18
   2-phosphonatoglycolate(3-) + Water => glycolate + hydrogenphosphate  (cytosol)
   Genes: A1W7_RS04475 or WP_001031712.1

17. (R,R)-tartrate carboxy-lyase (D-glycerate-forming), irreversible (TARCGLYLi)
   proton + L-tartrate => Carbon dioxide + D-glycerate  (cytosol)
   Genes: A1W7_RS0125010 and A1W7_RS0125010

18. L(+)-tartrate dehydratase (TARTD), EC 4.2.1.32
   L-tartrate => Water + Oxaloacetate  (cytosol)
   Genes: A1W7_RS05995 or A1W7_RS06000

19. tartrate dehydrogenase (TARTRDH), EC 1.1.1.93
   Nicotinamide adenine dinucleotide + L-tartrate <=> proton + Nicotinamide adenine dinucleotide - reduced + Oxaloglycolate  (cytosol)
   Genes: (A1W7_RS0125010 and A1W7_RS0125010) or A1W7_RS0125010

20. meso-Tartaric acid:NAD+ oxidoreductase (TARTRDH2), EC 1.1.1.93
   Nicotinamide adenine dinucleotide + meso-Tartrate <=> proton + Nicotinamide adenine dinucleotide - reduced + Oxaloglycolate  (cytosol)
   Genes: (A1W7_RS0125010 and A1W7_RS0125010) or A1W7_RS0125010

Genes: A1W7_RS10165, A1W7_RS14750, A1W7_RS14760, A1W7_RS14765, A1W7_RS14755, A1W7_RS14650, A1W7_RS01575, A1W7_RS01580, A1W7_RS01590, A1W7_RS01585, A1W7_RS01570, A1W7_RS15030, A1W7_RS19095, WP_001304821.1, WP_000115964.1, WP_000183973.1, WP_000153502.1, WP_001075697.1, 1182692.3.3753_45.peg, 1182692.3.4897_44.peg, A1W7_RS13930, WP_001443142.1, A1W7_RS09485, WP_000026117.1, A1W7_RS06505, A1W7_RS06510, A1W7_RS06515, WP_000943566.1, A1W7_RS19090, A1W7_RS08190, WP_001350150.1, A1W7_RS07915, A1W7_RS04475, WP_001031712.1, A1W7_RS0125010, A1W7_RS05995, A1W7_RS06000, WP_001303675.1, A1W7_RS19085, A1W7_RS05725, WP_000765831.1